Purine synthesis in Capnocytophaga ochracea F0287
Subsystem of AGORA2 Capnocytophaga ochracea F0287, a genome-scale metabolic model of Capnocytophaga ochracea F0287, version 2.01. It holds 11 reactions and 10 genes.

- N6-(1,2-Dicarboxyethyl)-AMP <=> AMP + Fumarate in the cytosol. adenylsuccinate lyase (EC 4.3.2.2), encoded by (WP_002675162.1 or HMPREF1977_RS10120) or (WP_002675162.1 or HMPREF1977_RS10120).
- (S)-2-[5-Amino-1-(5-phospho-D-ribosyl)imidazole-4-carboxamido]succinate <=> 5-Amino-1-(5-Phospho-D-ribosyl)imidazole-4-carboxamide + Fumarate in the cytosol. adenylosuccinate lyase (EC 4.3.2.2), encoded by (WP_002675162.1 or HMPREF1977_RS10120) or (HMPREF1977_RS10120 or WP_002675162.1).
- 10-Formyltetrahydrofolate + 5-Amino-1-(5-Phospho-D-ribosyl)imidazole-4-carboxamide <=> 5-Formamido-1-(5-phospho-D-ribosyl)imidazole-4-carboxamide + 5,6,7,8-Tetrahydrofolate in the cytosol. Phosphoribosylaminoimidazolecarboxamide Formyltransferase (EC 2.1.2.3), encoded by 873517.3.780_12.peg.
- H2O + IMP <=> 5-Formamido-1-(5-phospho-D-ribosyl)imidazole-4-carboxamide in the cytosol. IMP Cyclohydrolase (EC 2.1.2.3, 3.5.4.10), encoded by 873517.3.780_12.peg.
- L-glutamine + H2O + 5-Phospho-alpha-D-ribose 1-diphosphate => L-glutamate + Diphosphate + 5-Phospho-beta-D-ribosylamine in the cytosol. Glutamine Phosphoribosyldiphosphate Amidotransferase (EC 2.4.2.14), encoded by 873517.3.1366.peg.
- ATP + Glycine + 5-Phospho-beta-D-ribosylamine => ADP + N1-(5-Phospho-D-ribosyl)glycinamide + H+ + phosphate in the cytosol. phosphoribosylglycinamide synthetase (EC 6.3.4.13), encoded by 873517.3.1548.peg.
- 10-Formyltetrahydrofolate + N1-(5-Phospho-D-ribosyl)glycinamide => N2-Formyl-N1-(5-phospho-D-ribosyl)glycinamide + H+ + 5,6,7,8-Tetrahydrofolate in the cytosol. phosphoribosylglycinamide formyltransferase, irreversible (EC 2.1.2.2), encoded by 873517.3.1457_3.peg.
- ATP + N2-Formyl-N1-(5-phospho-D-ribosyl)glycinamide + L-glutamine + H2O => ADP + 2-(Formamido)-N1-(5-phospho-D-ribosyl)acetamidine + L-glutamate + H+ + phosphate in the cytosol. Phosphoribosylformylglycinamidine Synthase (EC 6.3.5.3), encoded by 873517.3.1964_5_6.peg or 873517.3.1964_5_6.peg.
- ATP + 2-(Formamido)-N1-(5-phospho-D-ribosyl)acetamidine => ADP + 5-amino-1-(5-phospho-D-ribosyl)imidazole + 2 H+ + phosphate in the cytosol. phosphoribosylaminoimidazole synthase (EC 6.3.3.1), encoded by 873517.3.744_8.peg.
- 5-amino-1-(5-phospho-D-ribosyl)imidazole + ATP + Bicarbonate => 5-amino-1-(5-phospho-D-ribosyl)imidazole-4-carboxylate + ADP + H+ + phosphate in the cytosol. Phosphoribosylaminoimidazole carboxylase (EC 4.1.1.21), encoded by 873517.3.1173_9.peg.
- 5-amino-1-(5-phospho-D-ribosyl)imidazole-4-carboxylate + L-aspartate + ATP => (S)-2-[5-Amino-1-(5-phospho-D-ribosyl)imidazole-4-carboxamido]succinate + ADP + H+ + phosphate in the cytosol. phosphoribosylaminoimidazolesuccinocarboxamide synthase (EC 6.3.2.6), encoded by 873517.3.1228_10.peg.

Genes: WP_002675162.1, HMPREF1977_RS10120, 873517.3.780_12.peg, 873517.3.1173_9.peg, 873517.3.1457_3.peg, 873517.3.1366.peg, 873517.3.1548.peg, 873517.3.744_8.peg, 873517.3.1228_10.peg, 873517.3.1964_5_6.peg